# De Novo Triacylglycerol Biosynthesis TG(14:0/22:1(13Z)/22:0) (SMP0151182)

Organism: Bos taurus
Category: Metabolite Pathway / Metabolic
Propagated by homology from SMP0016550

## Reactions among these elements
1. Dihydroxyacetone phosphate + NADH => Glycerol 3-phosphate + NAD; catalyst: Glycerol-3-phosphate dehydrogenase [NAD(+)], cytoplasmic (GPD1)
2. Tetradecanoyl-CoA  + Glycerol 3-phosphate => Coenzyme A + LysoPA(14:0/0:0); catalyst: Glycerol-3-phosphate acyltransferase (GNPAT), glycerol-3-phosphate acyltransferase
3. LysoPA(14:0/0:0) + Erucoyl-CoA => Coenzyme A + PA(14:0/22:1(13Z)); catalyst: 1-Acyl-sn-glycerol-3-phosphate acyltransferase (AGPAT1)
4. PA(14:0/22:1(13Z)) + Water => DG(14:0/22:1(13Z)/0:0) + Phosphate; catalyst: Phosphatidate phosphatase
5. DG(14:0/22:1(13Z)/0:0) + Docosanoyl-CoA => TG(14:0/22:1(13Z)/22:0) + Coenzyme A; catalyst: Diacylglycerol O-acyltransferase

## Proteins
Glycerol-3-phosphate dehydrogenase [NAD(+)], cytoplasmic (GPD1, Q5EA88)

## Metabolites
Coenzyme A; DG(14:0/22:1(13Z)/0:0); Dihydroxyacetone phosphate; Docosanoyl-CoA; Erucoyl-CoA; Glycerol 3-phosphate; Hydrogen Ion; LysoPA(14:0/0:0); NAD; NADH; PA(14:0/22:1(13Z)); Phosphate; Tetradecanoyl-CoA ; TG(14:0/22:1(13Z)/22:0); Water

## Summary
A triglyceride (TG, triacylglycerol, TAG, or triacylglyceride) is an ester derived from glycerol and three fatty acids. Triglycerides are the main constituents of body fat in humans and other animals, as well as vegetable fat. They are also present in the blood to enable the bidirectional transference of adipose fat and blood glucose from the liver, and are a major component of human skin oils. (Wikipedia) De novo biosynthesis of triglycerides is also known as the phosphatidic acid pathway, and it is mainly associated with the liver and adipose tissue. All membrane-localized enzymes are coloured dark green in the image. First, dihydroxyacetone phosphate (or glycerone phosphate) from glycolysis is used by the cytosolic enzyme glycerol-3-phosphate dehydrogenase [NAD(+)] to synthesize sn-glycerol 3-phosphate. Second, the mitochondrial outer membrane enzyme glycerol-3-phosphate acyltransferase esterifies an acyl-group to the sn-1 position of sn-glycerol 3-phosphate to form 1-acyl-sn-glycerol 3-phosphate (lysophosphatidic acid or LPA). The next three steps are localized to the endoplasmic reticulum membrane. The enzyme 1-acyl-sn-glycerol-3-phosphate acyltransferase converts LPA into phosphatidic acid (1,2-diacyl-sn-glycerol 3-phosphate) by esterifying an acyl-group to the sn-2 position of the glycerol backbone. Next, magnesium-dependent phosphatidate phosphatase catalyzes the conversion of phosphatidic acid into diacylglycerol. Last, the enzyme diacylglycerol O-acyltransferase synthesizes triacylglycerol from diacylglycerol and a fatty acyl-CoA.

## References
PMID 16305752, PMID 16276094, PMID 11860120, PMID 19393038, PMID 11827942, PMID 12077321